AGORA2 Moraxella catarrhalis 7169: Glycerophospholipid metabolism (part 2 of 2)
Organism: Moraxella catarrhalis 7169
175 reactions and 35 genes.
Reactions are grouped by the subsystem they have in other AGORA2 strains.

82. N-Acyl-L-amino-acid amidohydrolase
   N-Acyl-L-amino acid + H2O <=> R total + H+ + L-2-Amino acid  (cytoplasm)
   Genes: WP_003658795.1

83. 6-carboxyhexanoate-CoA ligase, EC 6.2.1.14
   ATP + CoA + Pimelate => AMP + Pimeloyl-CoA + Diphosphate  (cytoplasm)

84. Ethanolamine-Phosphate Cytidylyltransferase, EC 2.7.7.14
   (2-Aminoethyl)phosphonate + CTP + H+ => CMP-2-aminoethylphosphonate + Diphosphate  (cytoplasm)
   Genes: E9G_RS02170

85. Glycerophosphodiester Phosphodiesterase (Glycerophosphocholine), EC 3.1.4.2, 3.1.4.46
   sn-Glycero-3-phosphocholine + H2O => Choline + Glycerol 3-phosphate + H+  (cytoplasm)
   Genes: WP_003662220.1

86. Choline dehydrogenase (NADP)
   Choline + NADP+ <=> betaine aldehyde + H+ + NADPH  (cytoplasm)
   Genes: WP_003667935.1 or E9G_RS04000

87. glycerol-3-phosphate acyltransferase (C12:0), EC 2.3.1.15
   Dodecanoyl-ACP (n-C12:0ACP) + Glycerol 3-phosphate => 1-acyl-sn-glycerol 3-phosphate(2-) + acyl carrier protein  (cytoplasm)
   Genes: E9G_RS08485

88. 1-tetradecanoyl-sn-glycerol 3-phosphate O-acyltransferase (n-C12:0), EC 2.3.1.51
   1-acyl-sn-glycerol 3-phosphate(2-) + Dodecanoyl-ACP (n-C12:0ACP) => acyl carrier protein + 1,2-didodecanoyl-sn-glycerol 3-phosphate  (cytoplasm)
   Genes: E9G_RS03440 or DQN50_RS02085 [WP_003659065.1]

89. CDP-diacylglycerol synthetase (n-C12:0), EC 2.7.7.41
   CTP + H+ + 1,2-didodecanoyl-sn-glycerol 3-phosphate => CDP-1,2-didodecanoylglycerol + Diphosphate  (cytoplasm)
   Genes: DQN50_RS02545 [WP_003659217.1] or E9G_RS03870

90. Phosphatidylglycerol synthase (n-C12:0), EC 2.7.8.5
   CDP-1,2-didodecanoylglycerol + Glycerol 3-phosphate => CMP + H+ + Phosphatidylglycerophosphate (didodecanoyl, n-C12:0)  (cytoplasm)
   Genes: pgsA [WP_003657069.1] or E9G_RS01015

91. phosphatidylglycerol phosphate phosphatase (n-C14:0), EC 3.1.3.27
   H2O + Phosphatidylglycerophosphate (didodecanoyl, n-C12:0) => Phosphatidylglycerol (didodecanoyl, n-C12:0) + phosphate  (cytoplasm)
   Genes: WP_003660442.1 or E9G_RS08560

92. Phosphatidylserine syntase (n-C12:0), EC 2.7.8.8
   CDP-1,2-didodecanoylglycerol + L-serine => CMP + H+ + phosphatidylserine (didodecanoyl, n-C12:0)  (cytoplasm)
   Genes: pssA [WP_003656403.1] or E9G_RS02780

93. Phosphatidylserine decarboxylase (n-C12:0), EC 4.1.1.65
   H+ + phosphatidylserine (didodecanoyl, n-C12:0) => CO2 + phosphatidylethanolamine (didodecanoyl, n-C12:0)  (cytoplasm)
   Genes: asd [WP_003663416.1] or E9G_RS02120

94. Lysophospholipase L1 (2-acylglycerophosphotidate, n-C12:0), EC 3.1.1.5
   1-acyl-sn-glycerol 3-phosphate(2-) + H2O => laurate + Glycerol 3-phosphate + H+  (cytoplasm)
   Genes: E9G_RS02900

95. glycerol-3-phosphate acyltransferase (C14:0), EC 2.3.1.15
   Glycerol 3-phosphate + Myristoyl-ACP (n-C14:0ACP) => 1-tetradecanoyl-sn-glycerol 3-phosphate + acyl carrier protein  (cytoplasm)
   Genes: E9G_RS08485

96. 1-tetradecanoyl-sn-glycerol 3-phosphate O-acyltransferase (n-C14:0), EC 2.3.1.51
   1-tetradecanoyl-sn-glycerol 3-phosphate + Myristoyl-ACP (n-C14:0ACP) => acyl carrier protein + 1,2-ditetradecanoyl-sn-glycerol 3-phosphate  (cytoplasm)
   Genes: DQN50_RS02085 [WP_003659065.1] or E9G_RS03440

97. Lysophospholipase L1 (2-acylglycerophosphotidate, n-C14:0), EC 3.1.1.5
   1-tetradecanoyl-sn-glycerol 3-phosphate + H2O => Glycerol 3-phosphate + H+ + tetradecanoate (n-C14:0)  (cytoplasm)
   Genes: E9G_RS02900

98. glycerol-3-phosphate acyltransferase (C14:1), EC 2.3.1.15
   Glycerol 3-phosphate + cis-tetradec-7-enoyl-[acyl-carrier protein] (n-C14:1) => 1-tetradec-7-enoyl-sn-glycerol 3-phosphate + acyl carrier protein  (cytoplasm)
   Genes: E9G_RS08485

99. 1-tetradec-7-enoyl-sn-glycerol 3-phosphate O-acyltransferase (n-C14:1), EC 2.3.1.51
   1-tetradec-7-enoyl-sn-glycerol 3-phosphate + cis-tetradec-7-enoyl-[acyl-carrier protein] (n-C14:1) => acyl carrier protein + 1,2-ditetradec-7-enoyl-sn-glycerol 3-phosphate  (cytoplasm)
   Genes: DQN50_RS02085 [WP_003659065.1] or E9G_RS03440

100. CDP-diacylglycerol synthetase (n-C14:1), EC 2.7.7.41
   CTP + H+ + 1,2-ditetradec-7-enoyl-sn-glycerol 3-phosphate => CDP-1,2-ditetradec-7-enoylglycerol + Diphosphate  (cytoplasm)
   Genes: E9G_RS03870 or DQN50_RS02545 [WP_003659217.1]

101. Phosphatidylglycerol synthase (n-C14:1), EC 2.7.8.5
   CDP-1,2-ditetradec-7-enoylglycerol + Glycerol 3-phosphate => CMP + H+ + Phosphatidylglycerophosphate (ditetradec-7-enoyl, n-C14:1)  (cytoplasm)
   Genes: pgsA [WP_003657069.1] or E9G_RS01015

102. phosphatidylglycerol phosphate phosphatase (n-C14:1), EC 3.1.3.27
   H2O + Phosphatidylglycerophosphate (ditetradec-7-enoyl, n-C14:1) => Phosphatidylglycerol (ditetradec-7-enoyl, n-C14:1) + phosphate  (cytoplasm)
   Genes: WP_003660442.1 or E9G_RS08560

103. Phosphatidylserine syntase (n-C14:1), EC 2.7.8.8
   CDP-1,2-ditetradec-7-enoylglycerol + L-serine => CMP + H+ + phosphatidylserine (ditetradec-7-enoyl, n-C14:1)  (cytoplasm)
   Genes: E9G_RS02780 or pssA [WP_003656403.1]

104. Phosphatidylserine decarboxylase (n-C14:1), EC 4.1.1.65
   H+ + phosphatidylserine (ditetradec-7-enoyl, n-C14:1) => CO2 + phosphatidylethanolamine (ditetradec-7-enoyl, n-C14:1)  (cytoplasm)
   Genes: asd [WP_003663416.1] or E9G_RS02120

105. Lysophospholipase L1 (2-acylglycerophosphotidate, n-C14:1), EC 3.1.1.5
   1-tetradec-7-enoyl-sn-glycerol 3-phosphate + H2O => Glycerol 3-phosphate + H+ + tetradecenoate (n-C14:1)  (cytoplasm)
   Genes: E9G_RS02900

106. glycerol-3-phosphate acyltransferase (C16:0), EC 2.3.1.15
   Glycerol 3-phosphate + Palmitoyl-ACP (n-C16:0ACP) => 1-hexadecanoyl-sn-glycerol 3-phosphate + acyl carrier protein  (cytoplasm)
   Genes: E9G_RS08485

107. 1-hexadecanoyl-sn-glycerol 3-phosphate O-acyltransferase (n-C16:0), EC 2.3.1.51
   1-hexadecanoyl-sn-glycerol 3-phosphate + Palmitoyl-ACP (n-C16:0ACP) => acyl carrier protein + 1,2-dihexadecanoyl-sn-glycerol 3-phosphate  (cytoplasm)
   Genes: E9G_RS03440 or DQN50_RS02085 [WP_003659065.1]

108. Lysophospholipase L1 (2-acylglycerophosphotidate, n-C16:0), EC 3.1.1.5
   1-hexadecanoyl-sn-glycerol 3-phosphate + H2O => Glycerol 3-phosphate + H+ + Hexadecanoate (n-C16:0)  (cytoplasm)
   Genes: E9G_RS02900

109. glycerol-3-phosphate acyltransferase (C16:1), EC 2.3.1.15
   Glycerol 3-phosphate + cis-hexadec-9-enoyl-[acyl-carrier protein] (n-C16:1) => 1-hexadec-9-enoyl-sn-glycerol 3-phosphate + acyl carrier protein  (cytoplasm)
   Genes: E9G_RS08485

110. 1-hexadec-7-enoyl-sn-glycerol 3-phosphate O-acyltransferase (n-C16:1), EC 2.3.1.51
   1-hexadec-9-enoyl-sn-glycerol 3-phosphate + cis-hexadec-9-enoyl-[acyl-carrier protein] (n-C16:1) => acyl carrier protein + 1,2-dihexadec-9-enoyl-sn-glycerol 3-phosphate  (cytoplasm)
   Genes: E9G_RS03440 or DQN50_RS02085 [WP_003659065.1]

111. CDP-diacylglycerol synthetase (n-C16:1), EC 2.7.7.41
   CTP + H+ + 1,2-dihexadec-9-enoyl-sn-glycerol 3-phosphate => CDP-1,2-dihexadec-9-enoylglycerol + Diphosphate  (cytoplasm)
   Genes: E9G_RS03870 or DQN50_RS02545 [WP_003659217.1]

112. Phosphatidylglycerol synthase (n-C16:1), EC 2.7.8.5
   CDP-1,2-dihexadec-9-enoylglycerol + Glycerol 3-phosphate => CMP + H+ + Phosphatidylglycerophosphate (dihexadec-9-enoyl, n-C16:1)  (cytoplasm)
   Genes: E9G_RS01015 or pgsA [WP_003657069.1]

113. phosphatidylglycerol phosphate phosphatase (n-C16:1), EC 3.1.3.27
   H2O + Phosphatidylglycerophosphate (dihexadec-9-enoyl, n-C16:1) => Phosphatidylglycerol (dihexadec-9-enoyl, n-C16:1) + phosphate  (cytoplasm)
   Genes: E9G_RS08560 or WP_003660442.1

114. Phosphatidylserine syntase (n-C16:1), EC 2.7.8.8
   CDP-1,2-dihexadec-9-enoylglycerol + L-serine => CMP + H+ + phosphatidylserine (dihexadec-9-enoyl, n-C16:1)  (cytoplasm)
   Genes: E9G_RS02780 or pssA [WP_003656403.1]

115. Phosphatidylserine decarboxylase (n-C16:1), EC 4.1.1.65
   H+ + phosphatidylserine (dihexadec-9-enoyl, n-C16:1) => CO2 + phosphatidylethanolamine (dihexadec-9enoyl, n-C16:1)  (cytoplasm)
   Genes: E9G_RS02120 or asd [WP_003663416.1]

116. Lysophospholipase L1 (2-acylglycerophosphotidate, n-C16:1), EC 3.1.1.5
   1-hexadec-9-enoyl-sn-glycerol 3-phosphate + H2O => Glycerol 3-phosphate + H+ + Hexadecenoate (n-C16:1)  (cytoplasm)
   Genes: E9G_RS02900

117. glycerol-3-phosphate acyltransferase (C18:0), EC 2.3.1.15
   Glycerol 3-phosphate + Octadecanoyl-ACP (n-C18:0ACP) => 1-octadecanoyl-sn-glycerol 3-phosphate + acyl carrier protein  (cytoplasm)
   Genes: E9G_RS08485

118. 1-octadecanoyl-sn-glycerol 3-phosphate O-acyltransferase (n-C18:0), EC 2.3.1.51
   1-octadecanoyl-sn-glycerol 3-phosphate + Octadecanoyl-ACP (n-C18:0ACP) => acyl carrier protein + 1,2-dioctadecanoyl-sn-glycerol 3-phosphate  (cytoplasm)
   Genes: DQN50_RS02085 [WP_003659065.1] or E9G_RS03440

119. Lysophospholipase L1 (2-acylglycerophosphotidate, n-C18:0), EC 3.1.1.5
   1-octadecanoyl-sn-glycerol 3-phosphate + H2O => Glycerol 3-phosphate + H+ + octadecanoate (n-C18:0)  (cytoplasm)
   Genes: E9G_RS02900

120. glycerol-3-phosphate acyltransferase (C18:1), EC 2.3.1.15
   Glycerol 3-phosphate + cis-octadec-11-enoyl-[acyl-carrier protein] (n-C18:1) => 1-octadec-11-enoyl-sn-glycerol 3-phosphate + acyl carrier protein  (cytoplasm)
   Genes: E9G_RS08485

121. 1-octadec-7-enoyl-sn-glycerol 3-phosphate O-acyltransferase (n-C18:1), EC 2.3.1.51
   1-octadec-11-enoyl-sn-glycerol 3-phosphate + cis-octadec-11-enoyl-[acyl-carrier protein] (n-C18:1) => acyl carrier protein + 1,2-dioctadec-11-enoyl-sn-glycerol 3-phosphate  (cytoplasm)
   Genes: E9G_RS03440 or DQN50_RS02085 [WP_003659065.1]

122. CDP-diacylglycerol synthetase (n-C18:1), EC 2.7.7.41
   CTP + H+ + 1,2-dioctadec-11-enoyl-sn-glycerol 3-phosphate => CDP-1,2-dioctadec-11-enoylglycerol + Diphosphate  (cytoplasm)
   Genes: DQN50_RS02545 [WP_003659217.1] or E9G_RS03870

123. Phosphatidylglycerol synthase (n-C18:1), EC 2.7.8.5
   CDP-1,2-dioctadec-11-enoylglycerol + Glycerol 3-phosphate => CMP + H+ + Phosphatidylglycerophosphate (dioctadec-11-enoyl, n-C18:1)  (cytoplasm)
   Genes: E9G_RS01015 or pgsA [WP_003657069.1]

124. phosphatidylglycerol phosphate phosphatase (n-C18:1), EC 3.1.3.27
   H2O + Phosphatidylglycerophosphate (dioctadec-11-enoyl, n-C18:1) => Phosphatidylglycerol (dioctadec-11-enoyl, n-C18:1) + phosphate  (cytoplasm)
   Genes: WP_003660442.1 or E9G_RS08560

125. Phosphatidylserine syntase (n-C18:1), EC 2.7.8.8
   CDP-1,2-dioctadec-11-enoylglycerol + L-serine => CMP + H+ + phosphatidylserine (dioctadec-11-enoyl, n-C18:1)  (cytoplasm)
   Genes: E9G_RS02780 or pssA [WP_003656403.1]

126. Phosphatidylserine decarboxylase (n-C18:1), EC 4.1.1.65
   H+ + phosphatidylserine (dioctadec-11-enoyl, n-C18:1) => CO2 + phosphatidylethanolamine (dioctadec-11-enoyl, n-C18:1)  (cytoplasm)
   Genes: asd [WP_003663416.1] or E9G_RS02120

127. Lysophospholipase L1 (2-acylglycerophosphotidate, n-C18:1), EC 3.1.1.5
   1-octadec-11-enoyl-sn-glycerol 3-phosphate + H2O => Glycerol 3-phosphate + H+ + octadecenoate (n-C18:1)  (cytoplasm)
   Genes: E9G_RS02900

128. Glycerol-3-Phosphate Dehydrogenase (NAD), EC 1.1.1.94
   Glycerol 3-phosphate + NAD+ <=> Dihydroxyacetone phosphate + H+ + NADH  (cytoplasm)
   Genes: E9G_RS05355 or E9G_RS05355

129. Alkaline Phosphatase, EC 3.1.3.1
   Dihydroxyacetone phosphate + H2O => glycerone + phosphate  (cytoplasm)
   Genes: WP_003658842.1

130. glycerol-3-phosphate dehydrogenase (NADP), EC 1.1.1.94
   Glycerol 3-phosphate + NADP+ => Dihydroxyacetone phosphate + H+ + NADPH  (cytoplasm)
   Genes: E9G_RS05355 or E9G_RS05355

131. glycerol-3-phosphate dehydrogenase (ubiquinone-8), EC 1.1.99.5
   Glycerol 3-phosphate + Ubiquinone-8 => Dihydroxyacetone phosphate + Ubiquinol-8  (cytoplasm)
   Genes: DQN50_RS04070 [WP_003659674.1]

132. glycerol 3 phosphate dehydrogenase FAD irreversible
   FAD + Glycerol 3-phosphate => Dihydroxyacetone phosphate + FADH2  (cytoplasm)
   Genes: DQN50_RS04070 [WP_003659674.1]

133. Phosphatidylcholine:Sterol O-Acyltransferase, EC 2.3.1.43
   cholesterol + Phosphatidylcholine => lysophosphatidylcholine + cholesterol ester  (cytoplasm)
   Genes: E9G_RS02135 or WP_003667260.1

134. Lysolecithin 2,3-acylmutase
   2-Acyl-Sn-Glycero-3-Phosphocholine <=> lysophosphatidylcholine  (cytoplasm)
   Genes: E9G_RS04535 or WP_003659441.1

135. Lysophospholipase L1 (2-acylglycerophosphoethanolamine, n-C12:0), EC 3.1.1.5
   1-Acyl-sn-glycero-3-phosphoethanolamine (n-C12:0) + H2O => laurate + sn-Glycero-3-phosphoethanolamine + H+  (cytoplasm)
   Genes: E9G_RS02900

136. Glycerophosphodiester phosphodiesterase (Glycerophosphoethanolamine), EC 3.1.4.46
   sn-Glycero-3-phosphoethanolamine + H2O => Ethanolamine + Glycerol 3-phosphate + H+  (cytoplasm)
   Genes: WP_003662220.1

137. Lysophospholipase L1 (2-acylglycerophosphoethanolamine, n-C14:0), EC 3.1.1.5
   1-Acyl-sn-glycero-3-phosphoethanolamine (n-C14:0) + H2O => sn-Glycero-3-phosphoethanolamine + H+ + tetradecanoate (n-C14:0)  (cytoplasm)
   Genes: E9G_RS02900

138. Lysophospholipase L1 (2-acylglycerophosphoethanolamine, n-C14:1), EC 3.1.1.5
   1-Acyl-sn-glycero-3-phosphoethanolamine (n-C14:1) + H2O => sn-Glycero-3-phosphoethanolamine + H+ + tetradecenoate (n-C14:1)  (cytoplasm)
   Genes: E9G_RS02900

139. Lysophospholipase L1 (2-acylglycerophosphoethanolamine, n-C16:0), EC 3.1.1.5
   1-Acyl-sn-glycero-3-phosphoethanolamine (n-C16:0) + H2O => sn-Glycero-3-phosphoethanolamine + H+ + Hexadecanoate (n-C16:0)  (cytoplasm)
   Genes: E9G_RS02900

140. Lysophospholipase L1 (2-acylglycerophosphoethanolamine, n-C16:1), EC 3.1.1.5
   1-Acyl-sn-glycero-3-phosphoethanolamine (n-C16:1) + H2O => sn-Glycero-3-phosphoethanolamine + H+ + Hexadecenoate (n-C16:1)  (cytoplasm)
   Genes: E9G_RS02900

141. Lysophospholipase L1 (2-acylglycerophosphoethanolamine, n-C18:0), EC 3.1.1.5
   1-Acyl-sn-glycero-3-phosphoethanolamine (n-C18:0) + H2O => sn-Glycero-3-phosphoethanolamine + H+ + octadecanoate (n-C18:0)  (cytoplasm)
   Genes: E9G_RS02900

142. Lysophospholipase L1 (2-acylglycerophosphoethanolamine, n-C18:1), EC 3.1.1.5
   1-Acyl-sn-glycero-3-phosphoethanolamine (n-C18:1) + H2O => sn-Glycero-3-phosphoethanolamine + H+ + octadecenoate (n-C18:1)  (cytoplasm)
   Genes: E9G_RS02900

143. Lysophospholipase L1 (2-acylglycerophosphoglycerol, n-C12:0), EC 3.1.1.5
   1-Acyl-sn-glycero-3-phosphoglycerol (n-C12:0) + H2O => laurate + Glycerophosphoglycerol + H+  (cytoplasm)
   Genes: E9G_RS02900

144. Glycerophosphodiester phosphodiesterase (Glycerophosphoglycerol), EC 3.1.4.46
   Glycerophosphoglycerol + H2O => Glycerol 3-phosphate + Glycerol + H+  (cytoplasm)
   Genes: WP_003662220.1

145. Lysophospholipase L1 (2-acylglycerophosphoglycerol, n-C14:0), EC 3.1.1.5
   1-Acyl-sn-glycero-3-phosphoglycerol (n-C14:0) + H2O => Glycerophosphoglycerol + H+ + tetradecanoate (n-C14:0)  (cytoplasm)
   Genes: E9G_RS02900

146. Lysophospholipase L1 (2-acylglycerophosphoglycerol, n-C14:1), EC 3.1.1.5
   1-Acyl-sn-glycero-3-phosphoglycerol (n-C14:1) + H2O => Glycerophosphoglycerol + H+ + tetradecenoate (n-C14:1)  (cytoplasm)
   Genes: E9G_RS02900

147. Lysophospholipase L1 (2-acylglycerophosphoglycerol, n-C16:0), EC 3.1.1.5
   1-Acyl-sn-glycero-3-phosphoglycerol (n-C16:0) + H2O => Glycerophosphoglycerol + H+ + Hexadecanoate (n-C16:0)  (cytoplasm)
   Genes: E9G_RS02900

148. Lysophospholipase L1 (2-acylglycerophosphoglycerol, n-C16:1), EC 3.1.1.5
   1-Acyl-sn-glycero-3-phosphoglycerol (n-C16:1) + H2O => Glycerophosphoglycerol + H+ + Hexadecenoate (n-C16:1)  (cytoplasm)
   Genes: E9G_RS02900

149. Lysophospholipase L1 (2-acylglycerophosphoglycerol, n-C18:0), EC 3.1.1.5
   1-Acyl-sn-glycero-3-phosphoglycerol (n-C18:0) + H2O => Glycerophosphoglycerol + H+ + octadecanoate (n-C18:0)  (cytoplasm)
   Genes: E9G_RS02900

150. Lysophospholipase L1 (2-acylglycerophosphoglycerol, n-C18:1), EC 3.1.1.5
   1-Acyl-sn-glycero-3-phosphoglycerol (n-C18:1) + H2O => Glycerophosphoglycerol + H+ + octadecenoate (n-C18:1)  (cytoplasm)
   Genes: E9G_RS02900

151. Lysophospholipase L2 (2-acylglycerophosphotidate, n-C12:0), EC 3.1.1.5
   2-dodecanoyl-sn-glycerol 3-phosphate + H2O => laurate + Glycerol 3-phosphate + 2 H+  (cytoplasm)
   Genes: E9G_RS02900

152. Lysophospholipase L2 (2-acylglycerophosphotidate, n-C14:0), EC 3.1.1.5
   2-tetradecanoyl-sn-glycerol 3-phosphate + H2O => Glycerol 3-phosphate + 2 H+ + tetradecanoate (n-C14:0)  (cytoplasm)
   Genes: E9G_RS02900

153. Lysophospholipase L2 (2-acylglycerophosphotidate, n-C14:1), EC 3.1.1.5
   2-tetradec-7-enoyl-sn-glycerol 3-phosphate + H2O => Glycerol 3-phosphate + 2 H+ + tetradecenoate (n-C14:1)  (cytoplasm)
   Genes: E9G_RS02900

154. Lysophospholipase L2 (2-acylglycerophosphotidate, n-C16:0), EC 3.1.1.5
   2-hexadecanoyl-sn-glycerol 3-phosphate + H2O => Glycerol 3-phosphate + 2 H+ + Hexadecanoate (n-C16:0)  (cytoplasm)
   Genes: E9G_RS02900

155. Lysophospholipase L2 (2-acylglycerophosphotidate, n-C16:1), EC 3.1.1.5
   2-hexadec-9-enoyl-sn-glycerol 3-phosphate + H2O => Glycerol 3-phosphate + 2 H+ + Hexadecenoate (n-C16:1)  (cytoplasm)
   Genes: E9G_RS02900

156. Lysophospholipase L2 (2-acylglycerophosphotidate, n-C18:0), EC 3.1.1.5
   2-octadecanoyl-sn-glycerol 3-phosphate + H2O => Glycerol 3-phosphate + 2 H+ + octadecanoate (n-C18:0)  (cytoplasm)
   Genes: E9G_RS02900

157. Lysophospholipase L2 (2-acylglycerophosphotidate, n-C18:1), EC 3.1.1.5
   2-octadec-11-enoyl-sn-glycerol 3-phosphate + H2O => Glycerol 3-phosphate + 2 H+ + octadecenoate (n-C18:1)  (cytoplasm)
   Genes: E9G_RS02900

158. Lysophospholipase L2 (2-acylglycerophosphoethanolamine, n-C12:0), EC 3.1.1.5
   2-Acyl-sn-glycero-3-phosphoethanolamine (n-C12:0) + H2O => laurate + sn-Glycero-3-phosphoethanolamine + H+  (cytoplasm)
   Genes: E9G_RS02900

159. Lysophospholipase L2 (2-acylglycerophosphoethanolamine, n-C14:0), EC 3.1.1.5
   2-Acyl-sn-glycero-3-phosphoethanolamine (n-C14:0) + H2O => sn-Glycero-3-phosphoethanolamine + H+ + tetradecanoate (n-C14:0)  (cytoplasm)
   Genes: E9G_RS02900

160. Lysophospholipase L2 (2-acylglycerophosphoethanolamine, n-C14:1), EC 3.1.1.5
   2-Acyl-sn-glycero-3-phosphoethanolamine (n-C14:1) + H2O => sn-Glycero-3-phosphoethanolamine + H+ + tetradecenoate (n-C14:1)  (cytoplasm)
   Genes: E9G_RS02900

161. Lysophospholipase L2 (2-acylglycerophosphoethanolamine, n-C16:0), EC 3.1.1.5
   2-Acyl-sn-glycero-3-phosphoethanolamine (n-C16:0) + H2O => sn-Glycero-3-phosphoethanolamine + H+ + Hexadecanoate (n-C16:0)  (cytoplasm)
   Genes: E9G_RS02900

162. Lysophospholipase L2 (2-acylglycerophosphoethanolamine, n-C16:1), EC 3.1.1.5
   2-Acyl-sn-glycero-3-phosphoethanolamine (n-C16:1) + H2O => sn-Glycero-3-phosphoethanolamine + H+ + Hexadecenoate (n-C16:1)  (cytoplasm)
   Genes: E9G_RS02900

163. Lysophospholipase L2 (2-acylglycerophosphoethanolamine, n-C18:0), EC 3.1.1.5
   2-Acyl-sn-glycero-3-phosphoethanolamine (n-C18:0) + H2O => sn-Glycero-3-phosphoethanolamine + H+ + octadecanoate (n-C18:0)  (cytoplasm)
   Genes: E9G_RS02900

164. Lysophospholipase L2 (2-acylglycerophosphoethanolamine, n-C18:1), EC 3.1.1.5
   2-Acyl-sn-glycero-3-phosphoethanolamine (n-C18:1) + H2O => sn-Glycero-3-phosphoethanolamine + H+ + octadecenoate (n-C18:1)  (cytoplasm)
   Genes: E9G_RS02900

165. Lysophospholipase L2 (2-acylglycerophosphoglycerol, n-C12:0), EC 3.1.1.5
   2-Acyl-sn-glycero-3-phosphoglycerol (n-C12:0) + H2O => laurate + Glycerophosphoglycerol + H+  (cytoplasm)
   Genes: E9G_RS02900

166. Lysophospholipase L2 (2-acylglycerophosphoglycerol, n-C14:0), EC 3.1.1.5
   2-Acyl-sn-glycero-3-phosphoglycerol (n-C14:0) + H2O => Glycerophosphoglycerol + H+ + tetradecanoate (n-C14:0)  (cytoplasm)
   Genes: E9G_RS02900

167. Lysophospholipase L2 (2-acylglycerophosphoglycerol, n-C14:1), EC 3.1.1.5
   2-Acyl-sn-glycero-3-phosphoglycerol (n-C14:1) + H2O => Glycerophosphoglycerol + H+ + tetradecenoate (n-C14:1)  (cytoplasm)
   Genes: E9G_RS02900

168. Lysophospholipase L2 (2-acylglycerophosphoglycerol, n-C16:0), EC 3.1.1.5
   2-Acyl-sn-glycero-3-phosphoglycerol (n-C16:0) + H2O => Glycerophosphoglycerol + H+ + Hexadecanoate (n-C16:0)  (cytoplasm)
   Genes: E9G_RS02900

169. Lysophospholipase L2 (2-acylglycerophosphoglycerol, n-C16:1), EC 3.1.1.5
   2-Acyl-sn-glycero-3-phosphoglycerol (n-C16:1) + H2O => Glycerophosphoglycerol + H+ + Hexadecenoate (n-C16:1)  (cytoplasm)
   Genes: E9G_RS02900

170. Lysophospholipase L2 (2-acylglycerophosphoglycerol, n-C18:0), EC 3.1.1.5
   2-Acyl-sn-glycero-3-phosphoglycerol (n-C18:0) + H2O => Glycerophosphoglycerol + H+ + octadecanoate (n-C18:0)  (cytoplasm)
   Genes: E9G_RS02900

171. Lysophospholipase L2 (2-acylglycerophosphoglycerol, n-C18:1), EC 3.1.1.5
   2-Acyl-sn-glycero-3-phosphoglycerol (n-C18:1) + H2O => Glycerophosphoglycerol + H+ + octadecenoate (n-C18:1)  (cytoplasm)
   Genes: E9G_RS02900

172. CTP:N-methylethanolamine-phosphate cytidylyltransferase
   N-methylethanolaminium phosphate(1-) + CTP + H+ <=> CDP-N-methylethanolamine + Diphosphate  (cytoplasm)
   Genes: E9G_RS07660 or ispD [WP_003660296.1]

173. Serine-phosphoethanolamine ethanolaminephosphohydrolase
   H2O + Serine phosphoethanolamine <=> O-phosphonatoethanaminium(1-) + H+ + L-serine  (cytoplasm)
   Genes: WP_003658946.1 or E9G_RS03115

174. Phosphoethanolamine Cytidyltransferase, EC 2.7.7.14
   CTP + O-phosphonatoethanaminium(1-) + H+ => CDP-ethanolamine(1-) + Diphosphate  (cytoplasm)
   Genes: E9G_RS02170

175. Alkyl Acylglycerol Phosphoethanolamine Transferase
   1-alkyl 2-acylglycerol + CDP-ethanolamine(1-) + H+ => 1-alkyl 2-acylglycerol 3-phosphoethanolamine + CMP + H2O  (cytoplasm)
   Genes: mraY [WP_003657308.1] or E9G_RS08645